SRR9274689.asm1 (Gibbons-Lab/2021_microbiome_course_data): Nucleotides and nucleic acids
Organism: an organism or community that the file does not name
4 reactions and 3 genes.
The model file names no subsystems; reactions are grouped by the subsystem or pathway that their identifiers have in BiGG, VMH, KEGG or MetaCyc, so a group may be only a fragment of its pathway.

- Guanosine 3 phosphate + H2O <=> Guanosine + Phosphate in the cytosol. 3  nucleotidase  guanosine 3  phosphate (EC 3.1.3.6), encoded by k141_61_11.
- ATP + Deoxycytidine => ADP + DCMP + H+ in the cytosol. Deoxycytidine kinase (EC 2.7.1.145, 2.7.1.213, 2.7.1.74), encoded by k141_189_21.
- ATP + N2-Formyl-N1-(5-phospho-D-ribosyl)glycinamide + L-Glutamine + H2O => ADP + 2-(Formamido)-N1-(5-phospho-D-ribosyl)acetamidine + L-Glutamate + 2 H+ + Phosphate in the cytosol. Phosphoribosylformylglycinamidine synthase (EC 6.3.5.3), encoded by k141_93_7.
- 2 H2O + O2 + Urate => Allantoin + CO2 + Hydrogen peroxide in the cytosol. Uricase (EC 1.7.3.3), no gene assigned.

Genes: k141_61_11, k141_189_21, k141_93_7